ecModel (SysBioChalmers/EnzymeConstrained_humanModels): Beta oxidation of unsaturated fatty acids (n-7) (mitochondrial)
Organism: Homo sapiens
36 reactions and 13 genes.

1. (arm)
   (13Z)-eicosenoyl-CoA + FAD -> pmet_HMR_3240  (mitochondria)
   Genes: ACADVL or ACADM or ACAD9

2. (No1)
   6.825e-06 prot_P49748 [extracellular] + pmet_HMR_3240 [mitochondria] -> FADH2 [mitochondria] + trans,cis-2,13-eicosadienoyl-CoA [mitochondria]
   Genes: ACADVL

3. (No1)
   H2O [mitochondria] + trans,cis-2,13-eicosadienoyl-CoA [mitochondria] + 4.9017e-08 prot_P30084 [extracellular] + 4.9017e-08 prot_P40939 [extracellular] + 4.9017e-08 prot_Q08426 [extracellular] -> 3(S)-hydroxy-13-cis-eicosenoyl-CoA [mitochondria]
   Genes: HADHA and EHHADH and ECHS1

4. (No1)
   3(S)-hydroxy-13-cis-eicosenoyl-CoA [mitochondria] + NAD+ [mitochondria] + 1.5288e-07 prot_P40939 [extracellular] + 1.5288e-07 prot_Q16836 [extracellular] + 1.5288e-07 prot_Q99714 [extracellular] -> 3-oxo-13-cis-eicosenoyl-CoA [mitochondria] + H+ [mitochondria] + NADH [mitochondria]
   Genes: HSD17B10 and HADHA and HADH

5. (No1)
   3-oxo-13-cis-eicosenoyl-CoA [mitochondria] + CoA [mitochondria] + 1.8769e-05 prot_P40939 [extracellular] + 1.8769e-05 prot_P42765 [extracellular] + 1.8769e-05 prot_P55084 [extracellular] -> acetyl-CoA [mitochondria] + cis-vaccenoyl-CoA [mitochondria]
   Genes: HADHA and HADHB and ACAA2

6. (arm)
   cis-vaccenoyl-CoA + FAD -> pmet_HMR_3244  (mitochondria)
   Genes: ACADVL or ACADM or ACAD9

7. (No1)
   6.825e-06 prot_P49748 [extracellular] + pmet_HMR_3244 [mitochondria] -> FADH2 [mitochondria] + trans,cis-octadeca-2,11-dienoyl-CoA [mitochondria]
   Genes: ACADVL

8. (No1)
   H2O [mitochondria] + trans,cis-octadeca-2,11-dienoyl-CoA [mitochondria] + 4.9017e-08 prot_P30084 [extracellular] + 4.9017e-08 prot_P40939 [extracellular] + 4.9017e-08 prot_Q08426 [extracellular] -> (S)-3-hydroxy-11-cis-octadecenoyl-CoA [mitochondria]
   Genes: HADHA and EHHADH and ECHS1

9. (No1)
   (S)-3-hydroxy-11-cis-octadecenoyl-CoA [mitochondria] + NAD+ [mitochondria] + 1.5288e-07 prot_P40939 [extracellular] + 1.5288e-07 prot_Q16836 [extracellular] + 1.5288e-07 prot_Q99714 [extracellular] -> 3-oxo-11-cis-octadecenoyl-CoA [mitochondria] + H+ [mitochondria] + NADH [mitochondria]
   Genes: HSD17B10 and HADHA and HADH

10. (No1)
   3-oxo-11-cis-octadecenoyl-CoA [mitochondria] + CoA [mitochondria] + 1.8769e-05 prot_P40939 [extracellular] + 1.8769e-05 prot_P42765 [extracellular] + 1.8769e-05 prot_P55084 [extracellular] -> acetyl-CoA [mitochondria] + palmitoleoyl-CoA [mitochondria]
   Genes: HADHA and HADHB and ACAA2

11. (arm)
   FAD + palmitoleoyl-CoA -> pmet_HMR_3250  (mitochondria)
   Genes: ACADVL or ACADM or ACAD9

12. (No1)
   6.825e-06 prot_P49748 [extracellular] + pmet_HMR_3250 [mitochondria] -> FADH2 [mitochondria] + trans,cis-hexadeca-2,9-dienoyl-CoA [mitochondria]
   Genes: ACADVL

13. (No1)
   H2O [mitochondria] + trans,cis-hexadeca-2,9-dienoyl-CoA [mitochondria] + 4.9017e-08 prot_P30084 [extracellular] + 4.9017e-08 prot_P40939 [extracellular] + 4.9017e-08 prot_Q08426 [extracellular] -> (S)-3-hydroxypalmitoleoyl-CoA [mitochondria]
   Genes: HADHA and EHHADH and ECHS1

14. (No1)
   (S)-3-hydroxypalmitoleoyl-CoA [mitochondria] + NAD+ [mitochondria] + 1.5288e-07 prot_P40939 [extracellular] + 1.5288e-07 prot_Q16836 [extracellular] + 1.5288e-07 prot_Q99714 [extracellular] -> 3-oxopalmitoleoyl-CoA [mitochondria] + H+ [mitochondria] + NADH [mitochondria]
   Genes: HSD17B10 and HADHA and HADH

15. (No1)
   3-oxopalmitoleoyl-CoA [mitochondria] + CoA [mitochondria] + 1.8769e-05 prot_P40939 [extracellular] + 1.8769e-05 prot_P42765 [extracellular] + 1.8769e-05 prot_P55084 [extracellular] -> (7Z)-tetradecenoyl-CoA [mitochondria] + acetyl-CoA [mitochondria]
   Genes: HADHA and HADHB and ACAA2

16. (arm)
   (7Z)-tetradecenoyl-CoA + FAD -> pmet_HMR_3258  (mitochondria)
   Genes: ACADVL or ACADM or ACAD9

17. (No1)
   6.825e-06 prot_P49748 [extracellular] + pmet_HMR_3258 [mitochondria] -> FADH2 [mitochondria] + trans,cis-myristo-2,7-dienoyl-CoA [mitochondria]
   Genes: ACADVL

18. (No1)
   H2O [mitochondria] + trans,cis-myristo-2,7-dienoyl-CoA [mitochondria] + 4.9017e-08 prot_P30084 [extracellular] + 4.9017e-08 prot_P40939 [extracellular] + 4.9017e-08 prot_Q08426 [extracellular] -> cis-(3S)-hydroxytetradec-7-enoyl-CoA [mitochondria]
   Genes: HADHA and EHHADH and ECHS1

19. (No1)
   cis-(3S)-hydroxytetradec-7-enoyl-CoA [mitochondria] + NAD+ [mitochondria] + 1.5288e-07 prot_P40939 [extracellular] + 1.5288e-07 prot_Q16836 [extracellular] + 1.5288e-07 prot_Q99714 [extracellular] -> 3-oxomyrist-7-enoyl-CoA [mitochondria] + H+ [mitochondria] + NADH [mitochondria]
   Genes: HSD17B10 and HADHA and HADH

20. (No1)
   3-oxomyrist-7-enoyl-CoA [mitochondria] + CoA [mitochondria] + 1.8769e-05 prot_P40939 [extracellular] + 1.8769e-05 prot_P42765 [extracellular] + 1.8769e-05 prot_P55084 [extracellular] -> (5Z)-dodecenoyl-CoA [mitochondria] + acetyl-CoA [mitochondria]
   Genes: HADHA and HADHB and ACAA2

21. (reversible) (arm)
   (5Z)-dodecenoyl-CoA -> pmet_HMR_3272_REV  (mitochondria)
   Genes: ECH1 or ECI1 or ECI2

22. (reversible) (No1)
   5.6805e-08 prot_Q13011 [extracellular] + pmet_HMR_3272_REV [mitochondria] -> (2E)-dodecenoyl-CoA [mitochondria]
   Genes: ECH1

23. (arm)
   (2E)-dodecenoyl-CoA -> pmet_HMR_3272  (mitochondria)
   Genes: ECH1 or ECI1 or ECI2

24. (No1)
   pmet_HMR_3272 [mitochondria] + 5.6805e-08 prot_Q13011 [extracellular] -> (5Z)-dodecenoyl-CoA [mitochondria]
   Genes: ECH1

25. (No2)
   1.0175e-05 prot_P42126 [extracellular] + pmet_HMR_3272 [mitochondria] -> (5Z)-dodecenoyl-CoA [mitochondria]
   Genes: ECI1

26. (No3)
   1.0175e-05 prot_O75521 [extracellular] + pmet_HMR_3272 [mitochondria] -> (5Z)-dodecenoyl-CoA [mitochondria]
   Genes: ECI2

27. (reversible) (No2)
   1.0175e-05 prot_P42126 [extracellular] + pmet_HMR_3272_REV [mitochondria] -> (2E)-dodecenoyl-CoA [mitochondria]
   Genes: ECI1

28. (reversible) (No3)
   1.0175e-05 prot_O75521 [extracellular] + pmet_HMR_3272_REV [mitochondria] -> (2E)-dodecenoyl-CoA [mitochondria]
   Genes: ECI2

29. (No2)
   1.4468e-05 prot_P11310 [extracellular] + pmet_HMR_3258 [mitochondria] -> FADH2 [mitochondria] + trans,cis-myristo-2,7-dienoyl-CoA [mitochondria]
   Genes: ACADM

30. (No3)
   2.8637e-08 prot_Q9H845 [extracellular] + pmet_HMR_3258 [mitochondria] -> FADH2 [mitochondria] + trans,cis-myristo-2,7-dienoyl-CoA [mitochondria]
   Genes: ACAD9

31. (No2)
   1.4468e-05 prot_P11310 [extracellular] + pmet_HMR_3250 [mitochondria] -> FADH2 [mitochondria] + trans,cis-hexadeca-2,9-dienoyl-CoA [mitochondria]
   Genes: ACADM

32. (No3)
   2.8637e-08 prot_Q9H845 [extracellular] + pmet_HMR_3250 [mitochondria] -> FADH2 [mitochondria] + trans,cis-hexadeca-2,9-dienoyl-CoA [mitochondria]
   Genes: ACAD9

33. (No2)
   1.4468e-05 prot_P11310 [extracellular] + pmet_HMR_3244 [mitochondria] -> FADH2 [mitochondria] + trans,cis-octadeca-2,11-dienoyl-CoA [mitochondria]
   Genes: ACADM

34. (No3)
   2.8637e-08 prot_Q9H845 [extracellular] + pmet_HMR_3244 [mitochondria] -> FADH2 [mitochondria] + trans,cis-octadeca-2,11-dienoyl-CoA [mitochondria]
   Genes: ACAD9

35. (No2)
   1.4468e-05 prot_P11310 [extracellular] + pmet_HMR_3240 [mitochondria] -> FADH2 [mitochondria] + trans,cis-2,13-eicosadienoyl-CoA [mitochondria]
   Genes: ACADM

36. (No3)
   2.8637e-08 prot_Q9H845 [extracellular] + pmet_HMR_3240 [mitochondria] -> FADH2 [mitochondria] + trans,cis-2,13-eicosadienoyl-CoA [mitochondria]
   Genes: ACAD9

Genes: ACADVL, ACADM, ACAD9, HADHA, EHHADH, ECHS1, HSD17B10, HADH, HADHB, ACAA2, ECH1, ECI1, ECI2